978 (emmaatlls/git_repository_emma): Reactions with no subsystem
Organism: an organism or community that the file does not name
269 reactions and 14 genes.

1. Aryl alcohol dehydrogenase
   NADH + Phenylacetaldehyde <-> NAD+ + Phenylethyl alcohol  (cytosol)
   Genes: JMOCGI_00503

2. AMP deaminase
   AMP + H2O -> IMP + Ammonia  (cytosol)
   Genes: JMOCGI_03912

3. Anthranilate synthase (NH3)
   Chorismate + Ammonia -> Anthranilate + H2O + Pyruvate  (cytosol)
   Genes: JMOCGI_02423

4. Arginine deiminase
   L-Arginine + H2O -> L-Citrulline + H+ + Ammonia  (cytosol)
   Genes: JMOCGI_02410

5. L-asparaginase
   L-Asparagine + H2O -> L-Aspartate + H+ + Ammonia  (cytosol)
   Genes: JMOCGI_01986

6. Biomass reaction
   0.000223 10-Formyltetrahydrofolate + 0.513689 L-Alanine + 0.000223 S-Adenosyl-L-methionine + 0.295792 L-Arginine + 0.241055 L-Asparagine + 0.241055 L-Aspartate + 54.1248 ATP + 0.005205 Calcium + 0.005205 Chloride + 0.000576 CoA + 0.0001 Co2+ + 0.133508 CTP + 0.000709 Copper + 0.09158 L-Cysteine + 0.026166 DATP + 0.027017 DCTP + 0.027017 DGTP + 0.026166 DTTP + 0.000223 FAD + 0.006715 Fe2+ + 0.007808 Iron (Fe3+) + 0.26316 L-Glutamine + 0.26316 L-Glutamate + 0.612638 Glycine + 0.001 Glycerol teichoic acid n45 unlinked unsubstituted + 0.001 Glycerol teichoic acid n45 unlinked D ala substituted + 0.001 Glycerol teichoic acid n45 unlinked glucose substituted + 0.215096 GTP + 48.6015 H2O + 0.094738 L-Histidine + 0.290529 L-Isoleucine + 0.195193 Potassium + 0.450531 L-Leucine + 5e-05 Lipoteichoic acid n24 linked glucose substituted + 5e-05 Lipoteichoic acid n24 linked N acetyl D glucosamine + 5e-05 Lipoteichoic acid n24 linked D alanine substituted + 5e-05 Lipoteichoic acid n24 linked unsubstituted + 0.343161 L-Lysine + 0.153686 L-Methionine + 0.008675 Magnesium + 0.000223 5,10-Methylenetetrahydrofolate + 0.000691 Manganese + 0.0001 Menaquinol 8 + 0.001831 NAD+ + 0.000447 NADP+ + 0.01 Peptidoglycan subunit of Bacillus subtilis + 0.185265 L-Phenylalanine + 0.221055 L-Proline + 0.000223 Pyridoxal 5'-phosphate + 0.000223 Riboflavin C17H20N4O6 + 0.215792 L-Serine + 0.004338 Sulfate + 0.000223 5,6,7,8-Tetrahydrofolate + 0.000223 Thiamine diphosphate + 0.253687 L-Threonine + 0.056843 L-Tryptophan + 0.137896 L-Tyrosine + 0.144104 UTP + 0.423162 L-Valine + 0.000341 Zinc -> 53.95 ADP + 53.95 H+ + 53.9457 Phosphate + 0.773903 Diphosphate  (cytosol)

7. Catalase  periplasm
   2 Hydrogen peroxide -> 2 H2O + O2  (periplasm)
   Genes: JMOCGI_00218

8. CTP synthase (NH3)
   ATP + Ammonia + UTP -> ADP + CTP + H+ + Phosphate  (cytosol)
   Genes: JMOCGI_04149

9. Fumarate reductase NADH
   Fumarate + H+ + NADH -> NAD+ + Succinate  (cytosol)
   Genes: JMOCGI_02965

10. Glutamine synthetase
   ATP + L-Glutamate + Ammonia -> ADP + L-Glutamine + Phosphate  (cytosol)
   Genes: JMOCGI_00469

11. Glutaredoxin reductase, EC 1.8.4.2
   Glutaredoxin (oxidized) + 2 Reduced glutathione -> Glutaredoxin (reduced) + Oxidized glutathione  (cytosol)
   Genes: JMOCGI_01115
   MetaNetX MNXR100431

12. Carboxylic acid dissociation
   H+ + Bicarbonate <-> Carbonic acid  (cytosol)
   Genes: none (spontaneous)
   MetaNetX MNXR138494

13. 2--hydroxyphenylacetate hydroxylase
   2-Hydroxyphenylacetate + H+ + NADH + O2 -> H2O + Homogentisate + NAD+  (cytosol)

14. MTAM_1
   5-Formyltetrahydrofolate + H+ <-> H2O + 5,10-Methenyltetrahydrofolate  (cytosol)

15. NADH peroxidase, EC 1.11.1.1
   Hydrogen peroxide + H+ + NADH -> 2 H2O + NAD+  (cytosol)
   Genes: JMOCGI_02520
   Rhea 18509, 18510; KEGG R00090; MetaNetX MNXR101879

16. L-phenylalanine oxidoreductase (decarboxylating)
   O2 + L-Phenylalanine -> CO2 + H2O + 2 Phenylacetamide  (cytosol)

17. Amidase
   H2O + 2 Phenylacetamide -> H+ + Ammonia + Phenylacetic acid  (cytosol)
   Genes: JMOCGI_04305

18. Phenylacetate---CoA ligase
   ATP + CoA + Phenylacetic acid -> AMP + Phenylacetyl-CoA + Diphosphate  (cytosol)

19. Phosphonate hydrogenase (periplasm)
   H2O + Phosphonate -> Hydrogen + Phosphate  (periplasm)
   Genes: JMOCGI_03418
   Rhea 29451, 29452; MetaNetX MNXR103149

20. Thymidine kinase GTPThymidine
   GTP + Thymidine -> DTMP + GDP + H+  (cytosol)
   Genes: JMOCGI_04746

21. 1,3-Propanediol exchange
   1,3-Propanediol <->  (extracellular space)

22. 2',3'-Cyclic AMP exchange
   2',3'-Cyclic AMP <->  (extracellular space)

23. 2',3'-Cyclic CMP exchange
   2',3'-Cyclic CMP <->  (extracellular space)

24. 2',3'-Cyclic GMP exchange
   2',3'-Cyclic GMP <->  (extracellular space)

25. 2',3'-Cyclic UMP exchange
   2',3'-Cyclic UMP <->  (extracellular space)

26. 2 5 diketo D gluconate exchange
   2,5-diketo-D-gluconate <->  (extracellular space)

27. EX_2ameph_e
   2-Aminoethylphosphonate <->  (extracellular space)

28. 2-Dehydro-3-deoxy-D-gluconate exchange
   2-Dehydro-3-deoxy-D-gluconate <->  (extracellular space)

29. N  2 methyl 3 5 dinitrophenyl  4 methyl 3 5 dinitroaniline exchange
   N 2 methyl 3 5 dinitrophenyl 4 methyl 3 5 dinitroaniline <->  (extracellular space)

30. N N bis 3 5 dinitrotolyl  amine exchange
   N N bis 3 5 dinitrotolyl amine <->  (extracellular space)

31. 3'-AMP exchange
   3 AMP <->  (extracellular space)

32. 3'-cmp exchange
   3 CMP <->  (extracellular space)

33. 3-Methylbutanoic acid exchange
   3-Methylbutanoic acid <->  (extracellular space)

34. 3'-UMP exchange
   3 UMP <->  (extracellular space)

35. 4-Aminobutanoate exchange
   4-Aminobutanoate <->  (extracellular space)

36. EX 4hbz LPAREN e RPAREN
   4-Hydroxybenzoate <->  (extracellular space)

37. Exchange reaction for hydroxy proline
   Trans 4 Hydroxy L proline <->  (extracellular space)

38. 4 Oxopentanoate exchange
   4 Oxopentanoate <->  (extracellular space)

39. R  3 Hydroxy 4Z decenic acid exchange
   3 Hydroxy 4Z decenic acid <->  (extracellular space)

40. R  3 hydroxy cis myristol 7 en exchange
   3 hydroxy cis myristol 7 en <->  (extracellular space)

41. R  3 hydroxydecanoic acid exchange
   3 hydroxydecanoic acid <->  (extracellular space)

42. R  3 Hydroxydodecanoic 5 en acid exchange
   3 Hydroxydodecanoic 5 en acid <->  (extracellular space)

43. R  3 Hydroxydodecanoic 6 en acid exchange
   3 Hydroxydodecanoic 6 en acid <->  (extracellular space)

44. R  3 Hydroxydodecanoic acid exchange
   3 Hydroxydodecanoic acid <->  (extracellular space)

45. R  3 Hydroxyhexadecanoic acid exchange
   3 Hydroxyhexadecanoic acid <->  (extracellular space)

46. R  3 hydroxyhexanoic acid exchange
   3 hydroxyhexanoic acid <->  (extracellular space)

47. R  3 hydroxyoctanoic acid exchange
   3 hydroxyoctanoic acid <->  (extracellular space)

48. R  3 Hydroxypentanoic acid exchange
   3 Hydroxypentanoic acid <->  (extracellular space)

49. R  3 hydroxy  5Z 8Z  tetradecedienic acid exchange
   3 hydroxy 5Z 8Z tetradecedienic acid <->  (extracellular space)

50. R  3 hydroxy  5Z  tetradecenic acid exchange
   3 hydroxy 5Z tetradecenic acid <->  (extracellular space)

51. L Arabinitol exchange
   L Arabinitol <->  (extracellular space)

52. L Arabinitol exchange
   L Arabinitol <->  (extracellular space)

53. Acetate exchange
   Acetate <->  (extracellular space)

54. Acetaldehyde exchange
   Acetaldehyde <->  (extracellular space)

55. N-Acetyl-D-glucosamine exchange
   N-Acetyl-D-glucosamine <->  (extracellular space)

56. Exchange of N-Acetyl-L-Glutamate
   N-Acetyl-L-glutamate <->  (extracellular space)

57. O-Acetyl-L-serine exchange
   O-Acetyl-L-serine <->  (extracellular space)

58. EX actn R LPAREN e RPAREN
   R Acetoin <->  (extracellular space)

59. EX acysbmn LPAREN e RPAREN
   Acetyl-cystine-bimane <->  (extracellular space)

60. EX ad LPAREN e RPAREN
   Acetamide <->  (extracellular space)

61. Adenine exchange
   Adenine <->  (extracellular space)

62. Adenosine exchange
   Adenosine <->  (extracellular space)

63. L-Alanine exchange
   L-Alanine <->  (extracellular space)

64. D-Alanyl-D-alanine exchange
   D-Alanyl-D-alanine <->  (extracellular space)

65. L alaninylhistidine exchange
   L alaninylhistidine <->  (extracellular space)

66. L alaninylleucine exchange
   L alaninylleucine <->  (extracellular space)

67. L alaninylthreonine exchange
   L alaninylthreonine <->  (extracellular space)

68. L alaninyltryptophan exchange
   L alaninyltryptophan <->  (extracellular space)

69. Allantoin exchange
   Allantoin <->  (extracellular space)

70. AMP exchange
   AMP <->  (extracellular space)

71. N-Acetyl-D-glucosamine(anhydrous)N-Acetylmuramic acid exchange
   N-Acetyl-D-glucosamine(anhydrous)N-Acetylmuramic acid <->  (extracellular space)

72. L-Arabinose exchange
   L-Arabinose <->  (extracellular space)

73. 4-Hydroxy-benzyl alcohol exchange
   Arbutin 6-phosphate <->  (extracellular space)

74. Arbutin exchange
   Arbutin <->  (extracellular space)

75. L-Arginine exchange
   L-Arginine <->  (extracellular space)

76. L-Asparagine exchange
   L-Asparagine <->  (extracellular space)

77. Arsenite exchange
   Arsenite <->  (extracellular space)

78. Arsenate exchange
   Arsenate <->  (extracellular space)

79. D-Aspartate exchange
   D-Aspartate <->  (extracellular space)

80. L-Aspartate exchange
   L-Aspartate <->  (extracellular space)

81. EX bmn LPAREN e RPAREN
   Bimane <->  (extracellular space)

82. Biotin exchange
   Biotin <->  (extracellular space)

83. Butyrate (n-C4:0) exchange
   Butyrate (n-C4:0) <->  (extracellular space)

84. Butanesulfonate exchange
   Butanesulfonate <->  (extracellular space)

85. Butanesulfonate exchange
   Butanesulfonate <->  (extracellular space)

86. Benzoate exchange
   Benzoate <->  (extracellular space)

87. Calcium exchange, EC 3.6.3.8
   Calcium <->  (extracellular space)

88. Exchange reaction for carnosine
   L-Carnosine <->  (extracellular space)

89. EX catechol LPAREN e RPAREN
   Catechol <->  (extracellular space)

90. Cellobiose exchange
   Cellobiose <->  (extracellular space)

91. Cys-Gly exchange
   Cys Gly <->  (extracellular space)

92. Choline exchange
   Choline <->  (extracellular space)

93. Cholesterol exchange
   Chsterol c <->  (extracellular space)

94. Citrate exchange
   Citrate <->  (extracellular space)

95. Chloride exchange
   Chloride <->  (extracellular space)

96. Carboxymycobactin T  R8 carbon  final carbon is carboxyl group  exchange
   Carboxymycobactin T (R=8 carbon, final carbon is carboxyl group) <->  (extracellular space)

97. CMP exchange
   CMP <->  (extracellular space)

98. CO2 exchange
   CO2 <->  (extracellular space)

99. EX co LPAREN e RPAREN
   Carbon monoxide <->  (extracellular space)

100. Co2+ exchange
   Co2+ <->  (extracellular space)

101. Exchange of Creatinine
   Creatinine <->  (extracellular space)

102. Cu2+ exchange
   Copper <->  (extracellular space)

103. Hydrogen cyanide exchange
   Hydrogen cyanide <->  (extracellular space)

104. L-Cysteine exchange
   L-Cysteine <->  (extracellular space)

105. EX_d23hb_e
   2,3-dihydroxybenzoate <->  (extracellular space)

106. Decanoate (n-C10:0) exchange
   Decanoate (n-C10:0) <->  (extracellular space)

107. Dimethyl sulfide exchange
   Dimethyl sulfide <->  (extracellular space)

108. Dimethyl sulfone exchange
   Dimethyl sulfone <->  (extracellular space)

109. Dimethyl sulfoxide exchange
   Dimethyl sulfoxide <->  (extracellular space)

110. Deoxy D Ribose exchange
   Deoxyribose <->  (extracellular space)

111. Enterochelin exchange
   Enterochelin <->  (extracellular space)

112. Ethanolamine exchange
   Ethanolamine <->  (extracellular space)

113. Ethanesulfonate exchange
   Ethanesulfonate <->  (extracellular space)

114. Ethanesulfonate exchange
   Ethanesulfonate <->  (extracellular space)

115. Fe2+ exchange
   Fe2+ <->  (extracellular space)

116. Fe3+ exchange
   Iron (Fe3+) <->  (extracellular space)

117. Fe(III)dicitrate exchange
   Fe(III)dicitrate <->  (extracellular space)

118. Ferrypyoverdine  P putida KT2440 specific  exchange
   Ferrypyoverdine P putida KT2440 specific <->  (extracellular space)

119. Fe-enterobactin exchange
   Fe-enterobactin <->  (extracellular space)

120. Exchange of N-Formimidoyl-L-Glutamate
   N-Formimidoyl-L-glutamate <->  (extracellular space)

121. Formamide exchange
   Formamide <->  (extracellular space)

122. D-Fructose exchange
   D-Fructose <->  (extracellular space)

123. EX_fuc_e
   L-fuculose <->  (extracellular space)

124. Fumarate exchange
   Fumarate <->  (extracellular space)

125. D-Glucose 1-phosphate exchange
   D-Glucose 1-phosphate <->  (extracellular space)

126. Sn-Glycero-3-phosphocholine exchange
   Sn-Glycero-3-phosphocholine <->  (extracellular space)

127. Sn-Glycero-3-phosphoethanolamine exchange
   Sn-Glycero-3-phosphoethanolamine <->  (extracellular space)

128. Beta D-Galactose exchange
   Beta D-Galactose <->  (extracellular space)

129. D-Galactose exchange
   D-Galactose <->  (extracellular space)

130. Galactitol exchange
   Galactitol <->  (extracellular space)

131. D-Galacturonate exchange
   D-Galacturonate <->  (extracellular space)

132. D-Glucosamine 6-phosphate exchange
   D-Glucosamine 6-phosphate <->  (extracellular space)

133. D-Glucosamine exchange
   D-Glucosamine <->  (extracellular space)

134. D-Glucose exchange
   D-Glucose <->  (extracellular space)

135. D-Glucuronate exchange
   D-Glucuronate <->  (extracellular space)

136. L-Glutamine exchange
   L-Glutamine <->  (extracellular space)

137. L-Glutamate exchange
   L-Glutamate <->  (extracellular space)

138. Glycine exchange
   Glycine <->  (extracellular space)

139. Glycine betaine exchange
   Glycine betaine <->  (extracellular space)

140. Glycerol 2-phosphate exchange
   Glycerol 2-phosphate <->  (extracellular space)

141. Glycerol 3-phosphate exchange
   Glycerol 3-phosphate <->  (extracellular space)

142. Glycerol exchange
   Glycerol <->  (extracellular space)

143. L glycinylglutamine exchange
   L glycinylglutamine <->  (extracellular space)

144. L glycinylglutamate exchange
   L glycinylglutamate <->  (extracellular space)

145. Exchange reaction for glycylglycine
   Glycylglycine <->  (extracellular space)

146. L Glycinylmethionine exchange
   L Glycinylmethionine <->  (extracellular space)

147. Exchange reaction for glycylphenylalaine
   Glycylphenylalanine <->  (extracellular space)

148. L glycinylserine exchange
   L glycinylserine <->  (extracellular space)

149. GMP exchange
   GMP <->  (extracellular space)

150. Guanosine exchange
   Guanosine <->  (extracellular space)

151. Reduced glutathione exchange
   Reduced glutathione <->  (extracellular space)

152. Guanine exchange
   Guanine <->  (extracellular space)

153. H2 exchange
   Hydrogen <->  (extracellular space)

154. Hydrogen peroxide exchange
   Hydrogen peroxide <->  (extracellular space)

155. H2O exchange
   H2O <->  (extracellular space)

156. Hydrogen sulfide exchange
   Hydrogen sulfide <->  (extracellular space)

157. H+ exchange
   H+ <->  (extracellular space)

158. EX hco3 LPAREN e RPAREN
   Bicarbonate <->  (extracellular space)

159. Hexanesulfonate exchange
   Hexanesulfonate <->  (extracellular space)

160. EX_hia_e
   3-[(3aS,4S,5R,7aS)-5-hydroxy-7a-methyl-1-oxo-octahydro-1H-indene-4-carboxylate <->  (extracellular space)

161. L-Histidine exchange
   L-Histidine <->  (extracellular space)

162. L histidinylglycine exchange
   L histidinylglycine <->  (extracellular space)

163. L histidinylhistidine exchange
   L histidinylhistidine <->  (extracellular space)

164. L-Homoserine exchange
   L-Homoserine <->  (extracellular space)

165. Hexanoate (n-C6:0) exchange
   Hexanoate (n-C6:0) <->  (extracellular space)

166. Hypoxanthine exchange
   Hypoxanthine <->  (extracellular space)

167. Isocitrate exchange
   Isocitrate <->  (extracellular space)

168. L-Isoleucine exchange
   L-Isoleucine <->  (extracellular space)

169. EX ind3ac LPAREN e RPAREN
   Indole 3 acetate <->  (extracellular space)

170. Indole exchange
   Indole <->  (extracellular space)

171. Myo-Inositol exchange
   Myo-Inositol <->  (extracellular space)

172. Isethionic acid exchange
   Isethionic acid <->  (extracellular space)

173. EX_istfrnA_e
   Iron bound extracellular staphyloferrin A <->  (extracellular space)

174. EX_istfrnB_e
   Iron bound extracellular staphyloferrin B <->  (extracellular space)

175. Isethionate exchange
   Isethionate <->  (extracellular space)

176. K+ exchange
   Potassium <->  (extracellular space)

177. D-lactate exchange
   D-Lactate <->  (extracellular space)

178. L-Lactate exchange
   L-Lactate <->  (extracellular space)

179. Lactose exchange
   Lactose <->  (extracellular space)

180. L-Leucine exchange
   L-Leucine <->  (extracellular space)

181. Exchange reaction for leucylleucine
   Leucylleucine <->  (extracellular space)

182. Lipoate exchange
   Lipoate <->  (extracellular space)

183. L-Lysine exchange
   L-Lysine <->  (extracellular space)

184. D-Malate exchange
   D-Malate <->  (extracellular space)

185. L-Malate exchange
   L-Malate <->  (extracellular space)

186. Maltose exchange
   Maltose <->  (extracellular space)

187. EX malthp LPAREN e RPAREN
   Maltoheptaose <->  (extracellular space)

188. Maltohexaose exchange
   Maltohexaose <->  (extracellular space)

189. D-Mannose exchange
   D-Mannose <->  (extracellular space)

190. Melibiose exchange
   Melibiose <->  (extracellular space)

191. Methanol exchange
   Methanol <->  (extracellular space)

192. D-Methionine exchange
   D-Methionine <->  (extracellular space)

193. L-Methionine exchange
   L-Methionine <->  (extracellular space)

194. Mg exchange
   Magnesium <->  (extracellular space)

195. Mn2+ exchange
   Manganese <->  (extracellular space)

196. D-Mannitol exchange
   D-Mannitol <->  (extracellular space)

197. Molybdate exchange
   Molybdate <->  (extracellular space)

198. Methanesulfonate exchange
   Methanesulfonate <->  (extracellular space)

199. (2R,4S)-2-methyl-2,3,3,4-tetrahydroxytetrahydrofuran exchange
   (2R,4S)-2-methyl-2,3,3,4-tetrahydroxytetrahydrofuran <->  (extracellular space)

200. Nitrous oxide exchange
   Nitrous oxide <->  (extracellular space)

201. Ammonia exchange
   Ammonium <->  (extracellular space)

202. Nitrite exchange
   Nitrite <->  (extracellular space)

203. Nitrate exchange
   Nitrate <->  (extracellular space)

204. Nitric oxide exchange
   Nitric oxide <->  (extracellular space)

205. O2 exchange
   O2 <->  (extracellular space)

206. Octanoate (n-C8:0) exchange
   Octanoate (n-C8:0) <->  (extracellular space)

207. Ornithine exchange
   Ornithine <->  (extracellular space)

208. Oxalate exchange
   Oxalate <->  (extracellular space)

209. Phenylacetic acid exchange
   Phenylacetic acid <->  (extracellular space)

210. Phenylacetaldehyde exchange
   Phenylacetaldehyde <->  (extracellular space)

211. EX pdima LPAREN e RPAREN
   Phthiocerol dimycocerosate A (Mtb) <->  (extracellular space)

212. Phenylethyl alcohol exchange
   Phenylethyl alcohol <->  (extracellular space)

213. Phenethylamine exchange
   Phenethylamine <->  (extracellular space)

214. EX pentso3 LPAREN e RPAREN
   Pentanesulfonate <->  (extracellular space)

215. L-Phenylalanine exchange
   L-Phenylalanine <->  (extracellular space)

216. Protoheme exchange
   Protoheme <->  (extracellular space)

217. Phosphate exchange
   Phosphate <->  (extracellular space)

218. (R)-Pantothenate exchange
   (R)-Pantothenate <->  (extracellular space)

219. Propionate exchange
   Propionate (n-C3:0) <->  (extracellular space)

220. Phosphonate exchange
   Phosphonate <->  (extracellular space)

221. L-Proline exchange
   L-Proline <->  (extracellular space)

222. L-Prolinylglycine exchange
   L-Prolinylglycine <->  (extracellular space)

223. O-Phospho-L-serine exchange
   O-Phospho-L-serine <->  (extracellular space)

224. Putrescine exchange
   Putrescine <->  (extracellular space)

225. Pyridoxine exchange
   Pyridoxine <->  (extracellular space)

226. Pyoverdine  P putida specific  exchange
   Pyoverdine P putida specific <->  (extracellular space)

227. Pyruvate exchange
   Pyruvate <->  (extracellular space)

228. Quinate exchange
   Quinate <->  (extracellular space)

229. Alpha-D-Ribose 5-phosphate exchange
   Alpha-D-Ribose 5-phosphate <->  (extracellular space)

230. Ribitol exchange
   Ribitol <->  (extracellular space)

231. D-Ribose exchange
   D-Ribose <->  (extracellular space)

232. L-Rhamnose exchange
   L-Rhamnose <->  (extracellular space)

233. 4-Hydroxy-benzyl alcohol exchange
   Salicylate <->  (extracellular space)

234. Salmochelin S4 exchange
   Salmochelin-S4 <->  (extracellular space)

235. Salmochelin S4 Fe III exchange
   Salmochelin-S4-Fe-III <->  (extracellular space)

236. Selenate exchange
   Selenate <->  (extracellular space)

237. L-Serine exchange
   L-Serine <->  (extracellular space)

238. Shikimate exchange
   Shikimate <->  (extracellular space)

239. Selenite exchange
   Selenite <->  (extracellular space)

240. Sulfite exchange
   Sulfite <->  (extracellular space)

241. Sulfate exchange
   Sulfate <->  (extracellular space)

242. Spermidine exchange
   Spermidine <->  (extracellular space)

243. L Sorbose exchange
   L Sorbose C6H12O6 <->  (extracellular space)

244. EX_stfrnA_e
   Staphyloferrin A <->  (extracellular space)

245. EX_stfrnB_e
   Staphyloferrin B <->  (extracellular space)

246. Succinate exchange
   Succinate <->  (extracellular space)

247. Sulfoacetate exchange
   Sulfoacetate <->  (extracellular space)

248. Sulfoacetate exchange
   Sulfoacetate <->  (extracellular space)

249. D-tartrate exchange
   D-tartrate <->  (extracellular space)

250. L-tartrate exchange
   L-tartrate <->  (extracellular space)

251. Taurine exchange
   Taurine <->  (extracellular space)

252. Thiocyanate exchange
   Thiocyanate <->  (extracellular space)

253. Thiamin exchange
   Thiamin <->  (extracellular space)

254. L-Threonine exchange
   L-Threonine <->  (extracellular space)

255. L-Threonine O-3-phosphate exchange
   L-Threonine O-3-phosphate <->  (extracellular space)

256. 2 4 6 Trinitrotoluene exchange
   2 4 6 Trinitrotoluene <->  (extracellular space)

257. Trehalose exchange
   Trehalose <->  (extracellular space)

258. L-Tryptophan exchange
   L-Tryptophan <->  (extracellular space)

259. Thiosulfate exchange
   Thiosulfate <->  (extracellular space)

260. L-Tyrosine exchange
   L-Tyrosine <->  (extracellular space)

261. UMP exchange
   UMP <->  (extracellular space)

262. Uracil exchange
   Uracil <->  (extracellular space)

263. Urea exchange
   Urea <->  (extracellular space)

264. Uridine exchange
   Uridine <->  (extracellular space)

265. L-Valine exchange
   L-Valine <->  (extracellular space)

266. Xanthine exchange
   Xanthine <->  (extracellular space)

267. D-Xylose exchange
   D-Xylose <->  (extracellular space)

268. Xylan (4 backbone units, 1 glcur side chain) exchange
   Xylan (4 backbone units, 1 glcur side chain) <->  (extracellular space)

269. Zinc exchange
   Zinc <->  (extracellular space)